One subsystem of annotated_genome (rafaefarrukh/BSc_Thesis), a genome-scale metabolic model of an organism or community that the file does not name: 3 reactions and 3 genes.
The model file names no subsystems; reactions are grouped by the subsystem or pathway that their identifiers have in BiGG, VMH, KEGG or MetaCyc, so a group may be only a fragment of its pathway.

1. ATP:D-Gluconate 6-phosphotransferase, EC 2.7.1.12
   ATP + GLCN → ADP + H+ + 6-Phospho-D-gluconate  (cytosol)
   Genes: BHNFPM_00578_gene

2. 6-Phospho-D-gluconate:NADP+ 2-oxidoreductase (decarboxylating), EC 1.1.1.351, 1.1.1.44
   6-Phospho-D-gluconate + NADP → NADPH + CO2 + D-Ribulose5-phosphate  (cytosol)
   Genes: BHNFPM_01774_gene

3. D-ribose-5-phosphate aldose-ketose-isomerase, EC 5.3.1.6
   D-Ribulose5-phosphate → ribose-5-phosphate  (cytosol)
   Genes: BHNFPM_04143_gene

Subsystem: Pentose phosphate pathway